One subsystem of Mergem of CHO translated to metanetx (mergem v1.1.0) (natJimenez/eukaryo_methods), a genome-scale metabolic model of an organism or community that the file does not name: 3 reactions and 26 genes.

1. ethanol peroxidase
   ethanol + hydrogen peroxide → 2 H2O + acetaldehyde  (cytosol)
   Genes: gp_EGV__NINE____FOUR____TWO____ZERO____FOUR______FOUR____SIX______ONE__ or gp_EGV__NINE____SEVEN____NINE____FOUR____TWO______FOUR____SIX______ONE__

2. aldehyde dehydrogenase (NAD+)
   acetaldehyde + H2O + NAD+ → acetate + NADH + 2 H+  (cytosol)
   Genes: gp_EGV__NINE____TWO____NINE____ONE____ONE______FOUR____SIX______ONE__ or gp_EGV__NINE____SEVEN____SEVEN____ZERO____ONE______FOUR____SIX______ONE__ or gp_EGW__ONE____FOUR____TWO____THREE____NINE______FOUR____SIX______ONE__ or gp_EGW__ZERO____TWO____FIVE____ONE____SEVEN______FOUR____SIX______ONE__ or gp_EGW__ZERO____FIVE____EIGHT____FIVE____EIGHT______FOUR____SIX______ONE__ or gp_EGV__NINE____THREE____EIGHT____FOUR____THREE______FOUR____SIX______ONE__ or gp_EGV__NINE____TWO____NINE____TWO____THREE______FOUR____SIX______ONE__ or gp_EGW__ZERO____SIX____FIVE____FIVE____SIX______FOUR____SIX______ONE__ or gp_EGW__ZERO____ONE____TWO____EIGHT____SIX______FOUR____SIX______ONE__ or gp_EGW__ONE____TWO____FOUR____THREE____NINE______FOUR____SIX______ONE__ or gp_EGW__ZERO____ONE____TWO____EIGHT____FIVE______FOUR____SIX______ONE__ or gp_EGW__ZERO____FOUR____ZERO____ZERO____FOUR______FOUR____SIX______ONE__ or gp_EGW__ZERO____SEVEN____FOUR____THREE____ONE______FOUR____SIX______ONE__ or gp_EGW__ONE____TWO____THREE____SIX____FOUR______FOUR____SIX______ONE__ or gp_EGW__ONE____FOUR____TWO____EIGHT____TWO______FOUR____SIX______ONE__ or gp_EGV__NINE____NINE____EIGHT____NINE____FIVE______FOUR____SIX______ONE__ or gp_EGV__NINE____ONE____NINE____FOUR____NINE______FOUR____SIX______ONE__ or gp_EGW__ZERO____TWO____FIVE____ONE____SIX______FOUR____SIX______ONE__ or gp_EGW__ZERO____SEVEN____NINE____ONE____SIX______FOUR____SIX______ONE__

3. acetyl-CoA synthetase (AMP-forming)
   CoA + acetate + ATP ⇌ acetyl-CoA + diphosphate + AMP  (cytosol)
   Genes: gp_EGW__ZERO____THREE____TWO____ONE____EIGHT______FOUR____SIX______ONE__ or gp_EGW__ONE____THREE____ZERO____FIVE____EIGHT______FOUR____SIX______ONE__ or gp_EGW__ZERO____SIX____EIGHT____SEVEN____SIX______FOUR____SIX______ONE__ or gp_EGW__ZERO____THREE____TWO____ONE____SEVEN______FOUR____SIX______ONE__ or gp_EGW__ZERO____TWO____SEVEN____SIX____FOUR______FOUR____SIX______ONE__

Genes: gp_EGW__ZERO____THREE____TWO____ONE____EIGHT______FOUR____SIX______ONE__, gp_EGW__ONE____THREE____ZERO____FIVE____EIGHT______FOUR____SIX______ONE__, gp_EGW__ZERO____SIX____EIGHT____SEVEN____SIX______FOUR____SIX______ONE__, gp_EGW__ZERO____THREE____TWO____ONE____SEVEN______FOUR____SIX______ONE__, gp_EGW__ZERO____TWO____SEVEN____SIX____FOUR______FOUR____SIX______ONE__, gp_EGV__NINE____TWO____NINE____ONE____ONE______FOUR____SIX______ONE__, gp_EGV__NINE____SEVEN____SEVEN____ZERO____ONE______FOUR____SIX______ONE__, gp_EGW__ONE____FOUR____TWO____THREE____NINE______FOUR____SIX______ONE__, gp_EGW__ZERO____TWO____FIVE____ONE____SEVEN______FOUR____SIX______ONE__, gp_EGW__ZERO____FIVE____EIGHT____FIVE____EIGHT______FOUR____SIX______ONE__, gp_EGV__NINE____THREE____EIGHT____FOUR____THREE______FOUR____SIX______ONE__, gp_EGV__NINE____TWO____NINE____TWO____THREE______FOUR____SIX______ONE__, gp_EGW__ZERO____SIX____FIVE____FIVE____SIX______FOUR____SIX______ONE__, gp_EGW__ZERO____ONE____TWO____EIGHT____SIX______FOUR____SIX______ONE__, gp_EGW__ONE____TWO____FOUR____THREE____NINE______FOUR____SIX______ONE__, gp_EGW__ZERO____ONE____TWO____EIGHT____FIVE______FOUR____SIX______ONE__, gp_EGW__ZERO____FOUR____ZERO____ZERO____FOUR______FOUR____SIX______ONE__, gp_EGW__ZERO____SEVEN____FOUR____THREE____ONE______FOUR____SIX______ONE__, gp_EGW__ONE____TWO____THREE____SIX____FOUR______FOUR____SIX______ONE__, gp_EGW__ONE____FOUR____TWO____EIGHT____TWO______FOUR____SIX______ONE__, gp_EGV__NINE____NINE____EIGHT____NINE____FIVE______FOUR____SIX______ONE__, gp_EGV__NINE____ONE____NINE____FOUR____NINE______FOUR____SIX______ONE__, gp_EGW__ZERO____TWO____FIVE____ONE____SIX______FOUR____SIX______ONE__, gp_EGW__ZERO____SEVEN____NINE____ONE____SIX______FOUR____SIX______ONE__, gp_EGV__NINE____FOUR____TWO____ZERO____FOUR______FOUR____SIX______ONE__, gp_EGV__NINE____SEVEN____NINE____FOUR____TWO______FOUR____SIX______ONE__

Subsystem: ethanol degradation IV